Organism: Homo sapiens
Category: Metabolite Pathway / Metabolic

Steps:
1. NADH + Dihydroxyacetone phosphate + Hydrogen Ion => NAD + Glycerol 3-phosphate; enzyme: Glycerol-3-phosphate dehydrogenase [NAD(+)], cytoplasmic (GPD1)
2. Anteisoheneicosanoyl-CoA + Glycerol 3-phosphate => Coenzyme A + LPA(a-21:0/0:0); enzyme: Glycerol-3-phosphate acyltransferase 1, mitochondrial (GPAM)
3. Palmityl-CoA + LPA(a-21:0/0:0) => Coenzyme A + PA(a-21:0/16:0); enzyme: 1-acyl-sn-glycerol-3-phosphate acyltransferase alpha (AGPAT1)
4. Water + PA(a-21:0/16:0) => DG(a-21:0/16:0/0:0) + Phosphate; enzyme: Phosphatidate phosphatase LPIN1 (LPIN1)
5. DG(a-21:0/16:0/0:0) + Anteisopentacosanoyl-CoA => Coenzyme A + TG(a-21:0/16:0/a-25:0); enzyme: Diacylglycerol O-acyltransferase 1 (DGAT1)

Linked pathways:
Glycolysis via Dihydroxyacetone phosphate

Proteins:
Glycerol-3-phosphate acyltransferase 1, mitochondrial (GPAM, Q9HCL2); Glycerol-3-phosphate dehydrogenase [NAD(+)], cytoplasmic (GPD1, P21695); 1-acyl-sn-glycerol-3-phosphate acyltransferase alpha (AGPAT1, Q99943); Diacylglycerol O-acyltransferase 1 (DGAT1, O75907); Phosphatidate phosphatase LPIN1 (LPIN1, Q14693)

Metabolites:
Anteisoheneicosanoyl-CoA; Anteisopentacosanoyl-CoA; Coenzyme A; DG(a-21:0/16:0/0:0); Dihydroxyacetone phosphate; Glycerol 3-phosphate; Hydrogen Ion; LPA(a-21:0/0:0); NAD; NADH; PA(a-21:0/16:0); Palmityl-CoA; Phosphate; TG(a-21:0/16:0/a-25:0); Water

Summary:
A triglyceride (TG, triacylglycerol, TAG, or triacylglyceride) is an ester derived from glycerol and three fatty acids. Triglycerides are the main constituents of body fat in humans and other animals, as well as vegetable fat. They are also present in the blood to enable the bidirectional transference of adipose fat and blood glucose from the liver, and are a major component of human skin oils. (Wikipedia) De novo biosynthesis of triglycerides is also known as the phosphatidic acid pathway, and it is mainly associated with the liver and adipose tissue. All membrane-localized enzymes are coloured dark green in the image. First, dihydroxyacetone phosphate (or glycerone phosphate) from glycolysis is used by the cytosolic enzyme glycerol-3-phosphate dehydrogenase [NAD(+)] to synthesize sn-glycerol 3-phosphate. Second, the mitochondrial outer membrane enzyme glycerol-3-phosphate acyltransferase esterifies an acyl-group to the sn-1 position of sn-glycerol 3-phosphate to form 1-acyl-sn-glycerol 3-phosphate (lysophosphatidic acid or LPA). The next three steps are localized to the endoplasmic reticulum membrane. The enzyme 1-acyl-sn-glycerol-3-phosphate acyltransferase converts LPA into phosphatidic acid (1,2-diacyl-sn-glycerol 3-phosphate) by esterifying an acyl-group to the sn-2 position of the glycerol backbone. Next, magnesium-dependent phosphatidate phosphatase catalyzes the conversion of phosphatidic acid into diacylglycerol. Last, the enzyme diacylglycerol O-acyltransferase synthesizes triacylglycerol from diacylglycerol and a fatty acyl-CoA.

References:
PMID 18238778, PMID 21873652, PMID 16214399, PMID 8944226, PMID 24549054, PMID 7772607, PMID 14702039, PMID 17974005

Pathway: De Novo Triacylglycerol Biosynthesis TG(a-21:0/16:0/a-25:0) (SMP0038026, PW038930)